Organism: Saccharomyces cerevisiae S288C
Source: YMDB

## Reactions of these enzymes among the pathway's metabolites
1. PA(14:1(11Z)/15:0) + Hydrogen Ion + Cytidine triphosphate => Pyrophosphate + CDP-DG(14:1(11Z)/15:0); enzyme: Phosphatidate cytidylyltransferase (CDS1), Phosphatidate cytidylyltransferase, mitochondrial (TAM41)
2. CDP-DG(14:1(11Z)/15:0) + Glycerol 3-phosphate => PGP(16:0/16:0) + Hydrogen Ion + Cytidine monophosphate; enzyme: CDP-diacylglycerol--glycerol-3-phosphate 3-phosphatidyltransferase (PGS1)
3. PGP(16:0/16:0) + water => phosphate + PG(16:0/16:0); enzyme: Phosphatidylglycerophosphatase GEP4, mitochondrial (GEP4)
4. PG(16:0/16:0) + CDP-DG(15:1(11Z)/20:1(13Z)) => Cytidine monophosphate + Hydrogen Ion + CL(14:1(11Z)/15:0/15:1(11Z)/20:1(13Z)); enzyme: Cardiolipin synthase (CRD1)
5. CL(14:1(11Z)/15:0/15:1(11Z)/20:1(13Z)) => 1-MLCL(0:0/16:0/16:0/16:0); enzyme: Cld1p (N1P9W4)
6. 2-MLCL(16:0/16:0/16:0/0:0) => CL(14:1(11Z)/15:0/15:1(11Z)/20:1(13Z)); enzyme: Taz1p (N1NWI7)

## Proteins
Probable 1-acyl-sn-glycerol-3-phosphate acyltransferase (SLC1, YDL052C, P33333); Glycerol-3-phosphate O-acyltransferase 1 (GPT1, YBL011W, P32784); Glycerol-3-phosphate O-acyltransferase 2 (GPT2, YKR067W, P36148); Lysophospholipid acyltransferase (ALE1, YOR175C, Q08548); CDP-diacylglycerol--glycerol-3-phosphate 3-phosphatidyltransferase (PGS1, YCL004W, P25578); Phosphatidate cytidylyltransferase (CDS1, YBR029C, P38221); Cardiolipin synthase (CRD1, YDL142C, Q07560); Lipase 5 (TGL5, YOR081C, Q12043); Lipase 4 (TGL4, YKR089C, P36165); Phosphatidylglycerophosphatase GEP4, mitochondrial (GEP4, YHR100C, P38812); Taz1p (N1NWI7); Cld1p (N1P9W4); Mitochondrial distribution and morphology protein 35 (MDM35, YKL053C-A, O60200); Mitochondrial distribution and morphology protein 10 (MDM10, YAL010C, P18409); Maintenance of mitochondrial morphology protein 1 (MMM1, YLL006W, P41800); Mitochondrial distribution and morphology protein 34 (MDM34, YGL219C, P53083); Phosphatidate cytidylyltransferase, mitochondrial (TAM41, YGR046W, P53230); Protein UPS1, mitochondrial (UPS1, YLR193C, Q05776); Lysophosphatidic acid:oleoyl-CoA acyltransferase 1 (LOA1, YPR139C, Q06508); Mitochondrial distribution and morphology protein 12 (MDM12, YOL009C, Q92328)

## Metabolites
Coenzyme A; Glycerol 3-phosphate; Pyrophosphate; LPA(16:0/0:0); Cytidine triphosphate; Palmityl-CoA; Dihydroxyacetone phosphate; Cytidine monophosphate; NADPH; NADP; hexadec-2-enoyl-CoA; palmitoyl-CoA; hydron; water; phosphate; PA(16:0/16:1(9Z)); CL(14:1(11Z)/15:0/15:1(11Z)/20:1(13Z)); 1-MLCL(0:0/16:0/16:0/16:0); 2-MLCL(16:0/16:0/16:0/0:0); CDP-DG(14:1(11Z)/15:0); CDP-DG(15:1(11Z)/20:1(13Z)); PA(14:1(11Z)/15:0); PGP(16:0/16:0); PG(16:0/16:0); Glycerone phosphate

Pathway: Cardiolipin Biosynthesis CL(14:1(11Z)/15:0/15:1(11Z)/20:1(13Z)) (PW009714)